AGORA2 Salmonella enterica subsp enterica serovar Newport str Levine 15: Nucleotide interconversion
Organism: Salmonella enterica subsp enterica serovar Newport str Levine 15
84 reactions and 68 genes.

1. 2,3-Cyclic UMP 3-nucleotidohydrolase (23PDE2), EC 3.1.4.16
   2,3-cyclic UMP(1-) + H2O => 3-UMP(2-) + H+  (cytosol)
   Genes: SEENLE15_RS21895 or WP_000589385.1

2. 2,3-Cyclic CMP 3-nucleotidohydrolase (23PDE4), EC 3.1.4.16
   2,3-Cyclic CMP + H2O => 3-cmp + H+  (cytosol)
   Genes: SEENLE15_RS21895 or WP_000589385.1

3. 2,3-Cyclic AMP 3-nucleotidohydrolase (23PDE7), EC 3.1.4.16
   2,3-Cyclic AMP + H2O => 3-AMP(2-) + H+  (cytosol)
   Genes: WP_000589385.1 or SEENLE15_RS21895

4. 2,3-Cyclic GMP 3-nucleotidohydrolase (23PDE9), EC 3.1.4.16
   2,3-Cyclic GMP + H2O => 3-GMP + H+  (cytosol)
   Genes: SEENLE15_RS21895 or WP_000589385.1

5. Adenylate Kinase (ADK1), EC 2.7.4.3
   AMP + ATP <=> 2 ADP  (cytosol)
   Genes: 930779.3.3020_17.peg

6. Adentylate Kinase (GTP) (ADK3), EC 2.7.4.10, 2.7.4.4
   AMP + GTP <=> ADP + GDP  (cytosol)
   Genes: 930779.3.3020_17.peg

7. Adenylate Cyclase (ADNCYC), EC 4.6.1.1
   ATP => 3,5-cyclic AMP(1-) + Diphosphate  (cytosol)
   Genes: (SEENLE15_RS03345 or WP_000281718.1 or SEENLE15_RS24290) or (SEENLE15_RS03345 or WP_000281718.1 or SEENLE15_RS24290)

8. 3, 5-Cyclic-Nucleotide Phosphodiesterase (PDE1), EC 3.1.4.17, 3.1.4.53
   3,5-cyclic AMP(1-) + H2O => AMP + H+  (cytosol)
   Genes: SEENLE15_RS03450

9. ADPribose Diphosphatase (ADPRDP), EC 3.6.1.13
   ADPribose + H2O => AMP + 2 H+ + alpha-D-Ribose 5-phosphate  (cytosol)
   Genes: SEENLE15_RS03440

10. AMP nucleosidase (AMPN), EC 3.2.2.4
   AMP + H2O => Adenine + alpha-D-Ribose 5-phosphate  (cytosol)
   Genes: WP_000428187.1 or SEENLE15_RS09705

11. Purine-Nucleoside Phosphorylase (Adenosine) (PUNP1), EC 2.4.2.1
   Adenosine + phosphate <=> Adenine + alpha-D-Ribose 1-phosphate  (cytosol)
   Genes: SEENLE15_RS21100 or SEENLE15_RS07490 or (WP_000224864.1 or WP_001119750.1)

12. Purine-Nucleoside Phosphorylase (Xanthosine) (PUNP7), EC 2.4.2.-, 2.4.2.1
   phosphate + xanthosine <=> alpha-D-Ribose 1-phosphate + Xanthine  (cytosol)
   Genes: SEENLE15_RS21100 or SEENLE15_RS07490 or (WP_001119750.1 or WP_000224864.1)

13. Ap4A hydrolase (AP4AH), EC 3.6.1.41
   P(1),P(4)-bis(5-adenosyl) tetraphosphate(4-) + H2O => 2 ADP + 2 H+  (cytosol)
   Genes: SEENLE15_RS20485

14. 3, 5-Bisphosphate Nucleotidase (BPNT), EC 3.1.3.7, 3.1.3.97
   H2O + adenosine 3,5-bismonophosphate(4-) => AMP + phosphate  (cytosol)
   Genes: SEENLE15_RS21885

15. 3,5-Cyclic-nucleotide 5-nucleotidohydrolase (CNNH)
   3,5-Cyclic nucleotide + H2O <=> Nucleoside 5-phosphate  (cytosol)
   Genes: SEENLE15_RS03450

16. ATPcytidine 5-Phosphotransferase (CYTDK1), EC 2.7.1.213, 2.7.1.48
   ATP + Cytidine => ADP + CMP + H+  (cytosol)
   Genes: SEENLE15_RS09065 or WP_000132082.1 or (WP_000806780.1 or SEENLE15_RS04570)

17. cytidine kinase (GTP) (CYTDK2), EC 2.7.1.213, 2.7.1.48
   Cytidine + GTP => CMP + GDP + H+  (cytosol)
   Genes: SEENLE15_RS09065 or WP_000132082.1 or (SEENLE15_RS04570 or WP_000806780.1)

18. Cytidylate Kinase (CMP) (CYTK1), EC 2.7.4.14, 2.7.4.25
   ATP + CMP <=> ADP + CDP  (cytosol)
   Genes: WP_000125007.1 or SEENLE15_RS15935

19. adenylate kinase (CTP) (ADK5)
   AMP + CTP <=> ADP + CDP  (cytosol)
   Genes: 930779.3.3020_17.peg

20. Nucleoside-Diphosphate Kinase (ATP:CDP) (NDPK3), EC 2.7.4.6
   ATP + CDP <=> ADP + CTP  (cytosol)
   Genes: SEENLE15_RS06940 or WP_000963846.1

21. dCTP deaminase (DCTPD2), EC 3.5.4.13
   CTP + H2O + H+ => Ammonium + UTP  (cytosol)
   Genes: WP_001234783.1 or SEENLE15_RS09070

22. CTP Synthase (NH3) (CTPS1), EC 6.3.4.2
   ATP + Ammonium + UTP => ADP + CTP + 2 H+ + phosphate  (cytosol)
   Genes: SEENLE15_RS04710 or (SEENLE15_RS02810 or WP_000207657.1)

23. ribonucleoside-triphosphate reductase (CTP) (RNTR3), EC 1.17.4.2
   CTP + Reduced thioredoxin => dCTP + H2O + Oxidized thioredoxin  (cytosol)
   Genes: SEENLE15_RS21740

24. adenylate kinase (dCTP) (ADK8)
   AMP + dCTP <=> ADP + dCDP  (cytosol)
   Genes: 930779.3.3020_17.peg

25. Cytidylate Kinase (dCMP) (CYTK2), EC 2.7.4.13, 2.7.4.14, 2.7.4.25
   ATP + dCMP <=> ADP + dCDP  (cytosol)
   Genes: SEENLE15_RS15935 or WP_000125007.1

26. Nucleoside-Diphosphate Kinase (ATP:dCDP) (NDPK7), EC 2.7.4.6
   ATP + dCDP <=> ADP + dCTP  (cytosol)
   Genes: SEENLE15_RS06940 or WP_000963846.1

27. dCTP deaminase (DCTPD), EC 3.5.4.13
   dCTP + H2O + H+ => dUTP + Ammonium  (cytosol)
   Genes: SEENLE15_RS09070 or WP_001234783.1

28. adenylate kinase (dUTP) (ADK11)
   AMP + dUTP <=> ADP + dUDP  (cytosol)
   Genes: 930779.3.3020_17.peg

29. Nucleoside-Diphosphate Kinase (ATP:dUDP) (NDPK6), EC 2.7.4.6
   ATP + dUDP <=> ADP + dUTP  (cytosol)
   Genes: SEENLE15_RS06940 or WP_000963846.1

30. ATP:dUMP Phosphotransferase (URIDK3), EC 3.2.1.18
   ATP + dUMP <=> ADP + dUDP  (cytosol)
   Genes: SEENLE15_RS00465 or WP_000046966.1

31. UTPcytidine 5-phosphotransferase (CYTDK4), EC 2.7.1.48
   Cytidine + UTP => CMP + H+ + UDP  (cytosol)
   Genes: SEENLE15_RS09065 or WP_000132082.1 or (WP_000806780.1 or SEENLE15_RS04570)

32. Nucleoside-Diphosphate Kinase (ATP:UDP) (NDPK2), EC 2.7.4.6
   ATP + UDP <=> ADP + UTP  (cytosol)
   Genes: 930779.3.4593_16.peg

33. ribonucleoside-triphosphate reductase (UTP) (RNTR4), EC 1.17.4.2
   Reduced thioredoxin + UTP => dUTP + H2O + Oxidized thioredoxin  (cytosol)
   Genes: SEENLE15_RS21740

34. Uridine triphosphate:AMP phosphotransferase (UTPATPT), EC 2.7.4.10
   AMP + UTP <=> ADP + UDP  (cytosol)
   Genes: 930779.3.3020_17.peg

35. Ribonucleoside-Diphosphate Reductase (CDP) (RNDR3), EC 1.17.4.1
   CDP + Reduced thioredoxin => dCDP + H2O + Oxidized thioredoxin  (cytosol)
   Genes: SEENLE15_RS08250 or (SEENLE15_RS05490 and SEENLE15_RS05495 and SEENLE15_RS05485) or SEENLE15_RS08255

36. Deoxyguanylate Kinase (dGMP:ATP) (DGK1), EC 2.7.4.12, 2.7.4.13, 2.7.4.8
   ATP + dGMP <=> ADP + dGDP  (cytosol)
   Genes: (SEENLE15_RS00465 or WP_000046966.1) or (SEENLE15_RS00465 or WP_000046966.1)

37. adenylate kinase (dGTP) (ADK9)
   AMP + dGTP <=> ADP + dGDP  (cytosol)
   Genes: 930779.3.3020_17.peg

38. Nucleoside-Diphosphate Kinase (ATP:dGDP) (NDPK5), EC 2.7.4.6
   ATP + dGDP <=> ADP + dGTP  (cytosol)
   Genes: SEENLE15_RS06940 or WP_000963846.1

39. Nucleoside triphosphate tripolyhydrolase (NTPTP1), EC 3.1.5.1
   dGTP + H2O => Deoxyguanosine + triphosphate(5-)  (cytosol)
   Genes: WP_000146450.1

40. adenylate kinase (Inorganic triphosphate) (ADK2), EC 2.7.4.3
   AMP + triphosphate(5-) <=> ADP + Diphosphate  (cytosol)
   Genes: SEENLE15_RS18300 or WP_001220237.1

41. Deoxyuridine Kinase (ATP:Deoxyuridine) (DURIK1), EC 2.7.1.145, 2.7.1.21
   ATP + Deoxyuridine => ADP + dUMP + H+  (cytosol)
   Genes: (WP_000068095.1 or SEENLE15_RS11470) or WP_001173663.1

42. Thymidylate Synthase (TMDS), EC 2.1.1.45
   dUMP + 5,10-Methylenetetrahydrofolate => 7,8-Dihydrofolate + dTMP  (cytosol)
   Genes: 930779.3.2538_20.peg

43. DTMP Kinase (DTMPK), EC 2.7.4.12, 2.7.4.13, 2.7.4.9
   ATP + dTMP => ADP + dTDP  (cytosol)
   Genes: WP_000535396.1 or SEENLE15_RS14730

44. adenylate kinase (dTTP) (ADK10)
   AMP + dTTP <=> ADP + dTDP  (cytosol)
   Genes: 930779.3.3020_17.peg

45. Nucleoside-Diphosphate Kinase (ATP:dTDP) (NDPK4), EC 2.7.4.6
   ATP + dTDP <=> ADP + dTTP  (cytosol)
   Genes: SEENLE15_RS06940 or WP_000963846.1

46. Deoxyuridine Phosphorylase (DURIPP), EC 2.4.2.1, 2.4.2.2, 2.4.2.3, 2.4.2.4
   Deoxyuridine + phosphate <=> 2-Deoxy-D-ribose 1-phosphate + uracil  (cytosol)
   Genes: SEENLE15_RS21100 or (WP_000224864.1 or WP_001119750.1)

47. guanosine-5-triphosphate,3-diphosphate diphosphatase (GTPDPDP), EC 3.6.1.40
   Guanosine 3-diphosphate 5-triphosphate + H2O => H+ + phosphate + Guanosine 3,5-bis(diphosphate)  (cytosol)
   Genes: SEENLE15_RS24425 or WP_001089448.1

48. guanosine-3,5-bis(diphosphate) 3-diphosphatase (PPGPPDP), EC 3.1.7.2
   H2O + Guanosine 3,5-bis(diphosphate) => GDP + Diphosphate  (cytosol)
   Genes: SEENLE15_RS00455 or SEENLE15_RS04685

49. Inosine hydrolase (INSH), EC 3.2.2.8
   H2O + Inosine => Hypoxanthine + D-ribose  (cytosol)
   Genes: SEENLE15_RS20680

50. Nucleoside-Diphosphate Kinase (ATP:GDP) (NDPK1), EC 2.7.4.6
   ATP + GDP <=> ADP + GTP  (cytosol)
   Genes: SEENLE15_RS06940 or WP_000963846.1

51. Nucleoside-Diphosphate Kinase (ATP:DIDP) (NDPK10), EC 2.7.4.6
   ATP + dIDP <=> ADP + dITP(4-)  (cytosol)
   Genes: WP_000963846.1

52. ATP:nucleoside-phosphate phosphotransferase (NPPH)
   ATP + Nucleoside phosphate <=> ADP + Nucleoside diphosphate  (cytosol)
   Genes: SEENLE15_RS00465 or WP_000046966.1

53. 5-Nucleotidase (dAMP) (NTD6), EC 3.1.3.5, 3.1.3.89
   dAMP(2-) + H2O => 2-deoxyadenosine + phosphate  (cytosol)
   Genes: SEENLE15_RS23430 or SEENLE15_RS18270 or SEENLE15_RS20770

54. Deoxyadenosine Deaminase (DADA), EC 3.5.4.4
   2-deoxyadenosine + H2O + H+ => Deoxyinosine + Ammonium  (cytosol)
   Genes: WP_000565579.1 or SEENLE15_RS12985

55. 5-Nucleotidase (AMP) (NTD7), EC 3.1.3.5
   AMP + H2O => Adenosine + phosphate  (cytosol)
   Genes: SEENLE15_RS23430 or SEENLE15_RS18270 or SEENLE15_RS20770

56. Adenosine Kinase (ADNK1), EC 2.7.1.20, 2.7.1.74
   Adenosine + ATP => ADP + AMP + H+  (cytosol)
   Genes: WP_001270926.1 or SEENLE15_RS20205

57. 5-Nucleotidase (dGMP) (NTD8), EC 3.1.3.5, 3.1.3.89
   dGMP + H2O => Deoxyguanosine + phosphate  (cytosol)
   Genes: SEENLE15_RS20770 or SEENLE15_RS18270 or SEENLE15_RS23430

58. 3, 5-Cyclic-Nucleotide Phosphodiesterase (PDE4), EC 3.1.4.17, 3.1.4.35
   3,5-cyclic GMP(1-) + H2O => GMP + H+  (cytosol)
   Genes: SEENLE15_RS03450

59. Guanylate Kinase (GMP:ATP) (GK1), EC 2.7.4.8
   ATP + GMP <=> ADP + GDP  (cytosol)
   Genes: (SEENLE15_RS00465 or WP_000046966.1) or (WP_000046966.1 or SEENLE15_RS00465)

60. guanylate kinase (GMPdATP) (GK2), EC 2.7.4.8
   dATP + GMP <=> dADP + GDP  (cytosol)
   Genes: WP_000046966.1 or SEENLE15_RS00465

61. adenylate kinase (dATP) (ADK7)
   AMP + dATP <=> ADP + dADP  (cytosol)
   Genes: 930779.3.3020_17.peg

62. Nucleoside-Diphosphate Kinase (ATP:dADP) (NDPK8), EC 2.7.4.6
   ATP + dADP <=> ADP + dATP  (cytosol)
   Genes: SEENLE15_RS06940 or WP_000963846.1

63. ATP:AMP Phosphotransferase Ec:2.7.4.11 (r0345)
   ATP + dAMP(2-) <=> ADP + dADP  (cytosol)
   Genes: WP_001220237.1 or SEENLE15_RS18300

64. GMP Reductase (GMPR), EC 1.7.1.7
   GMP + 2 H+ + NADPH => IMP + NADP+ + Ammonium  (cytosol)
   Genes: 930779.3.559.peg

65. Adenylosuccinate Synthase (ADSS), EC 6.3.4.4
   L-aspartate + GTP + IMP => N6-(1,2-Dicarboxyethyl)-AMP + GDP + 2 H+ + phosphate  (cytosol)
   Genes: 930779.3.1607.peg

66. IMP Dehydrogenase (IMPD), EC 1.1.1.205
   H2O + IMP + NAD+ => H+ + NADH + Xanthosine 5-phosphate  (cytosol)
   Genes: 930779.3.4574_19.peg

67. GMP Synthase (GMPS2), EC 6.3.5.2
   ATP + L-glutamine + H2O + Xanthosine 5-phosphate => AMP + L-glutamate + GMP + 2 H+ + Diphosphate  (cytosol)
   Genes: 930779.3.4575_17.peg

68. 5-Nucleotidase (GMP) (NTD9), EC 3.1.3.5
   GMP + H2O => Guanosine + phosphate  (cytosol)
   Genes: SEENLE15_RS20770 or SEENLE15_RS18270 or SEENLE15_RS23430

69. Guanosine ribohydrolase (GNNUC), EC 3.2.2.1
   Guanosine + H2O => Guanine + D-ribose  (cytosol)
   Genes: SEENLE15_RS20680

70. guanosine kinase (GSNK), EC 2.7.1.73
   ATP + Guanosine => ADP + GMP + H+  (cytosol)
   Genes: SEENLE15_RS18285

71. Guanosine Aminohydrolase (r1384), EC 3.5.4.15
   Guanosine + H2O + H+ <=> Ammonium + xanthosine  (cytosol)
   Genes: SEENLE15_RS09310

72. Xanthosine hydrolase (XTSNH), EC 3.2.2.8
   H2O + xanthosine => D-ribose + Xanthine  (cytosol)
   Genes: SEENLE15_RS20680

73. 5-Nucleotidase (XMP) (NTD10), EC 3.1.3.5
   H2O + Xanthosine 5-phosphate => phosphate + xanthosine  (cytosol)
   Genes: SEENLE15_RS20770 or SEENLE15_RS18270 or SEENLE15_RS23430

74. Ribonucleoside-Diphosphate Reductase (ADP) (RNDR1), EC 1.17.4.1
   ADP + Reduced thioredoxin => dADP + H2O + Oxidized thioredoxin  (cytosol)
   Genes: SEENLE15_RS08250 or (SEENLE15_RS05495 and SEENLE15_RS05485 and SEENLE15_RS05490) or SEENLE15_RS08255

75. Ribonucleoside-Diphosphate Reductase (GDP) (RNDR2), EC 1.17.4.1
   GDP + Reduced thioredoxin => dGDP + H2O + Oxidized thioredoxin  (cytosol)
   Genes: SEENLE15_RS08250 or (SEENLE15_RS05485 and SEENLE15_RS05495 and SEENLE15_RS05490) or SEENLE15_RS08255

76. Ribonucleoside-Diphosphate Reductase (UDP) (RNDR4), EC 1.17.4.1
   Reduced thioredoxin + UDP => dUDP + H2O + Oxidized thioredoxin  (cytosol)
   Genes: SEENLE15_RS08250 or (SEENLE15_RS05495 and SEENLE15_RS05485 and SEENLE15_RS05490) or SEENLE15_RS08255

77. ribonucleoside-triphosphate reductase (ATP) (RNTR1), EC 1.17.4.2
   ATP + Reduced thioredoxin => dATP + H2O + Oxidized thioredoxin  (cytosol)
   Genes: SEENLE15_RS21740

78. ribonucleoside-triphosphate reductase (GTP) (RNTR2), EC 1.17.4.2
   GTP + Reduced thioredoxin => dGTP + H2O + Oxidized thioredoxin  (cytosol)
   Genes: SEENLE15_RS21740

79. Sulfate Adenylyltransferase (SADT), EC 2.7.7.4
   ATP + H+ + sulfate => 5-adenylyl sulfate(2-) + Diphosphate  (cytosol)
   Genes: 930779.3.1436_10.peg or 930779.3.1437_9.peg

80. Adenylyl-Sulfate Kinase (ADSK), EC 2.7.1.25
   5-adenylyl sulfate(2-) + ATP => ADP + H+ + Phosphoadenosine phosphosulfate  (cytosol)
   Genes: 930779.3.1438.peg

81. Thymidine Kinase (ATP:Thymidine) (TMDK1), EC 2.7.1.145, 2.7.1.21
   ATP + Thymidine => ADP + dTMP + H+  (cytosol)
   Genes: (SEENLE15_RS11470 or WP_000068095.1) or WP_001173663.1

82. UMP Kinase (UMPK), EC 2.7.4.14, 2.7.4.22, 2.7.4.4
   ATP + UMP <=> ADP + UDP  (cytosol)
   Genes: (WP_001220237.1 or SEENLE15_RS18300) or (SEENLE15_RS00465 or WP_000046966.1)

83. ITPcytidine 5-phosphotransferase (CYTDK3), EC 2.7.4.14
   Cytidine + ITP(3-) => CMP + H+ + IDP(3-)  (cytosol)
   Genes: (SEENLE15_RS15935 or WP_000125007.1) or (WP_000806780.1 or SEENLE15_RS04570)

84. Nucleoside-Diphosphate Kinase (ATP:IDP) (NDPK9), EC 2.7.4.6
   ATP + IDP(3-) <=> ADP + ITP(3-)  (cytosol)
   Genes: SEENLE15_RS06940 or WP_000963846.1